G_Lipoic acid metabolism in an organism or community that the file does not name
Subsystem of H. lacustris v0.0.1 (asaldivar93/haematococcus_lacustris), a genome-scale metabolic model of an organism or community that the file does not name. It holds 4 reactions and 1 gene.

1. lipoic acid synthetase (octanoyl-ACP) (LIPOASh)
   2 S-Adenosyl-L-methionine + 2 Reduced ferredoxin + Octanoyl-ACP (n-C8:0ACP) + 2 Sulfur => 2 Oxidized ferredoxin + 2 L-Methionine + 2 5-Deoxyadenosine + Lipoyl-[acyl carrier protein]  (chloroplast)
   Genes: KAJ9506368.1

2. lipoyl(octanoyl) transferase (protein N6-octanoyltransferase) (LIPOTh)
   Lipoyl-[acyl carrier protein] + Apoprotein => acyl carrier protein + Protein N6-(lipoyl)lysine  (chloroplast)

3. lipoyl(octanoyl) transferase (protein N6-lipoyltransferase) (LIPOT2)
   Octanoyl-ACP (n-C8:0ACP) + Apoprotein => acyl carrier protein + Protein N6-(octanoyl)lysine  (chloroplast)

4. lipoic acid synthetase (protein N6-(octanoyl)lysine) (LIPOAS2)
   2 S-Adenosyl-L-methionine + 2 Reduced ferredoxin + 2 Sulfur + Protein N6-(octanoyl)lysine => 2 Oxidized ferredoxin + 2 L-Methionine + 2 5-Deoxyadenosine + Protein N6-(lipoyl)lysine  (chloroplast)
   Genes: KAJ9506368.1